HalomonasProkkamodelV1 (EnuhBlaise/Halomonas-elongata-Genome-Scale-Model): Aromatic Compounds Degradation, B Ketoadipate pathway
Organism: an organism or community that the file does not name
5 reactions and 4 genes.
The model file names no subsystems; reactions are grouped by the subsystem or pathway that their identifiers have in BiGG, VMH, KEGG or MetaCyc, so a group may be only a fragment of its pathway.

- 4-Hydroxybenzoate + H+ + NADPH + O2 => H2O + NADP+ + 3,4-Dihydroxybenzoate in the cytosol. 4 hydroxybenzoate NADPHoxygen oxidoreductase  3 hydroxylating (EC 1.14.13.33), encoded by JKPJFFLP_00073.
- O2 + 3,4-Dihydroxybenzoate => 2 H+ + Cis,cis-Butadiene-1,2,4-tricarboxylate in the cytosol. Protocatechuate 3 4 dioxygenase (EC 1.13.11.3), no gene assigned.
- H+ + Cis,cis-Butadiene-1,2,4-tricarboxylate => 4-Carboxymuconolactone in the cytosol. MUCCY kt (EC 5.5.1.2), no gene assigned.
- H2O + 5-Oxo-4,5-dihydrofuran-2-acetate => H+ + 3-Oxoadipate in the cytosol. 3-oxoadipate enol-lactone hydrolase (EC 3.1.1.24), encoded by JKPJFFLP_02596 or JKPJFFLP_04820.
- Succinyl-CoA + 3-Oxoadipate => 3-Oxoadipyl-CoA + Succinate in the cytosol. 3-oxoadipate CoA-transferase (EC 2.8.3.6), encoded by JKPJFFLP_01931.

Genes: JKPJFFLP_01931, JKPJFFLP_00073, JKPJFFLP_02596, JKPJFFLP_04820